One subsystem of KBase model GCF_001442535.1, a genome-scale metabolic model of Lysobacter antibioticus: 14 reactions and 16 genes.
The model file names no subsystems; reactions are grouped by the subsystem or pathway that their identifiers have in BiGG, VMH, KEGG or MetaCyc, so a group may be only a fragment of its pathway.

- ATP + D-Ribose ⇌ ADP + H+ + ribose-5-phosphate in the cytosol. ATP:D-ribose 5-phosphotransferase (EC 2.7.1.15), encoded by GLA29479_RS20235 and GLA29479_RS19815.
- ribose-5-phosphate ⇌ D-Ribulose5-phosphate in the cytosol. D-ribose-5-phosphate aldose-ketose-isomerase (EC 5.3.1.6), encoded by GLA29479_RS18630.
- D-Ribulose5-phosphate ⇌ D-Xylulose5-phosphate in the cytosol. D-Ribulose-5-phosphate 3-epimerase (EC 5.1.3.1), encoded by GLA29479_RS09370.
- Glyceraldehyde3-phosphate + Sedoheptulose7-phosphate ⇌ ribose-5-phosphate + D-Xylulose5-phosphate in the cytosol. Sedoheptulose-7-phosphate:D-glyceraldehyde-3-phosphate glycolaldehyde transferase (EC 2.2.1.1), encoded by GLA29479_RS21270.
- ATP + ribose-5-phosphate ⇌ AMP + H+ + PRPP in the cytosol. ATP:D-ribose-5-phosphate diphosphotransferase (EC 2.7.6.1), encoded by GLA29479_RS23180.
- ATP + 2-keto-3-deoxygluconate ⇌ ADP + H+ + 2-Keto-3-deoxy-6-phosphogluconate in the cytosol. ATP:2-dehydro-3-deoxy-D-gluconate 6-phosphotransferase (EC 2.7.1.178, 2.7.1.45), encoded by GLA29479_RS13250.
- 2-Keto-3-deoxy-6-phosphogluconate ⇌ Pyruvate + Glyceraldehyde3-phosphate in the cytosol. 2-dehydro-3-deoxy-D-gluconate-6-phosphate D-glyceraldehyde-3-phosphate-lyase (EC 4.1.2.-, 4.1.2.14), encoded by GLA29479_RS02145.
- Glyceraldehyde3-phosphate + Sedoheptulose7-phosphate ⇌ D-fructose-6-phosphate + D-Erythrose4-phosphate in the cytosol. sedoheptulose-7-phosphate:D-glyceraldehyde-3-phosphate glyceronetransferase (EC 2.2.1.2), encoded by GLA29479_RS18230.
- ADP + H+ + deoxyribose-5-phosphate ⇌ ATP + Thyminose in the cytosol. Deoxyribokinase (EC 2.7.1.15), encoded by GLA29479_RS20235 and GLA29479_RS19815.
- NADP + beta-D-Glucose 6-phosphate ⇌ NADPH + H+ + 6-phospho-D-glucono-1-5-lactone in the cytosol. beta-D-Glucose-6-phosphate:NADP+ 1-oxoreductase (EC 1.1.1.49), encoded by GLA29479_RS05245 and GLA29479_RS02125.
- H2O + 6-phospho-D-glucono-1-5-lactone → H+ + 6-Phospho-D-gluconate in the cytosol. 6-Phospho-D-glucono-1,5-lactone lactonohydrolase (EC 3.1.1.31), encoded by GLA29479_RS05255 and GLA29479_RS02130.
- 6-Phospho-D-gluconate → H2O + 2-Keto-3-deoxy-6-phosphogluconate in the cytosol. 6-Phospho-D-gluconate hydro-lyase(2-dehydro-3-deoxy-6-phospho-D-gluconate-forming) (EC 4.2.1.12), encoded by GLA29479_RS02135.
- NADP + 6-Phospho-D-gluconate → NADPH + CO2 + D-Ribulose5-phosphate in the cytosol. 6-Phospho-D-gluconate:NADP+ 2-oxidoreductase (decarboxylating) (EC 1.1.1.351, 1.1.1.44), encoded by GLA29479_RS13765.
- H2O + Gluconolactone → H+ + GLCN in the cytosol. D-Glucono-1,5-lactone lactonohydrolase (EC 3.1.1.17), encoded by GLA29479_RS11085.

Subsystem: Pentose phosphate pathway